Valine, leucine and isoleucine degradation in an organism or community that the file does not name
Subsystem of FNEB7-bin-4_model_KBase_model (celawson87/reverseEcology), a genome-scale metabolic model of an organism or community that the file does not name. It holds 18 reactions and 10 genes.
The model file names no subsystems; reactions are grouped by the subsystem or pathway that their identifiers have in BiGG, VMH, KEGG or MetaCyc, so a group may be only a fragment of its pathway.

1. (2S,3S)-3-hydroxy-2-methylbutanoyl-CoA:NAD+ oxidoreductase (rxn02933_c0), EC 1.1.1.178, 1.1.1.35
   NAD + 2-methyl-3-hydroxy-butyryl-CoA <-> NADH + H+ + 2-Methylacetoacetyl-CoA  (cytosol_0)
   Genes: ((FNEB7-bin-4.genome.CDS.4483)) or ((FNEB7-bin-4.genome.CDS.4483))

2. acetyl CoA propanoyl CoA 2 C acetyltransferase (rxn00676_c0), EC 2.3.1.16, 2.3.1.9
   Acetyl-CoA + Propionyl-CoA <-> CoA + 2-Methylacetoacetyl-CoA  (cytosol_0)
   Genes: FNEB7-bin-4.genome.CDS.2782 or FNEB7-bin-4.genome.CDS.4482

3. 2 methylpropanoyl CoA enzyme N6 dihydrolipoyllysine S 2 methylpropanoyltransferase (rxn01925_c0), EC 2.3.1.168
   Dihydrolipoamide + Isobutyryl-CoA <-> CoA + S-(2-Methylpropionyl)-dihydrolipoamide  (cytosol_0)
   Genes: FNEB7-bin-4.genome.CDS.4507

4. rxn07431 (rxn07431_c0), EC 1.2.4.4
   Lipoamide + 2-Methyl-1-hydroxypropyl-TPP <-> TPP + S-(2-Methylpropionyl)-dihydrolipoamide  (cytosol_0)
   Genes: (FNEB7-bin-4.genome.CDS.3340) and (FNEB7-bin-4.genome.CDS.3340)

5. rxn07434 (rxn07434_c0), EC 1.2.4.4
   TPP + H+ + 3MOP -> CO2 + 2-Methyl-1-hydroxybutyl-TPP  (cytosol_0)
   Genes: (FNEB7-bin-4.genome.CDS.3340) and (FNEB7-bin-4.genome.CDS.3340)

6. rxn07435 (rxn07435_c0), EC 1.2.4.4
   Lipoamide + 2-Methyl-1-hydroxybutyl-TPP <-> TPP + S-(2-Methylbutanoyl)-dihydrolipoamide-E  (cytosol_0)
   Genes: (FNEB7-bin-4.genome.CDS.3340) and (FNEB7-bin-4.genome.CDS.3340)

7. rxn07433 (rxn07433_c0), EC 1.2.4.4
   Lipoamide + 3-Methyl-1-hydroxybutyl-TPP <-> TPP + S-(3-Methylbutanoyl)-dihydrolipoamide-E  (cytosol_0)
   Genes: (FNEB7-bin-4.genome.CDS.3340) and (FNEB7-bin-4.genome.CDS.3340)

8. rxn07430 (rxn07430_c0), EC 1.2.4.4
   TPP + H+ + 3-Methyl-2-oxobutanoate -> CO2 + 2-Methyl-1-hydroxypropyl-TPP  (cytosol_0)
   Genes: (FNEB7-bin-4.genome.CDS.3340) and (FNEB7-bin-4.genome.CDS.3340)

9. rxn07432 (rxn07432_c0), EC 1.2.4.4
   TPP + H+ + 4MOP -> CO2 + 3-Methyl-1-hydroxybutyl-TPP  (cytosol_0)
   Genes: (FNEB7-bin-4.genome.CDS.3340) and (FNEB7-bin-4.genome.CDS.3340)

10. 3 methylbutanoyl CoA enzyme N6 dihydrolipoyllysine S 3 methylbutanoyltransferase (rxn06586_c0), EC 2.3.1.168
   Dihydrolipoamide + Isovaleryl-CoA <-> CoA + S-(3-Methylbutanoyl)-dihydrolipoamide-E  (cytosol_0)
   Genes: FNEB7-bin-4.genome.CDS.4507

11. S 2 methylbutanoyl CoA enzyme N6 dihydrolipoyllysine S 2 methylbutanoyltransferase (rxn06335_c0), EC 2.3.1.168
   Dihydrolipoamide + 2-Methylbutyryl-CoA <-> CoA + S-(2-Methylbutanoyl)-dihydrolipoamide-E  (cytosol_0)
   Genes: FNEB7-bin-4.genome.CDS.4507

12. L-Isoleucine:2-oxoglutarate aminotransferase (rxn01575_c0), EC 2.6.1.42
   2-Oxoglutarate + L-Isoleucine <-> L-Glutamate + 3MOP  (cytosol_0)
   Genes: FNEB7-bin-4.genome.CDS.4862

13. L-Valine:2-oxoglutarate aminotransferase (rxn00903_c0), EC 2.6.1.42, 2.6.1.6
   2-Oxoglutarate + L-Valine <-> L-Glutamate + 3-Methyl-2-oxobutanoate  (cytosol_0)
   Genes: FNEB7-bin-4.genome.CDS.4862

14. L-Leucine:2-oxoglutarate aminotransferase (rxn00806_c0), EC 2.6.1.42, 2.6.1.6, 2.6.1.67
   2-Oxoglutarate + L-Leucine <-> L-Glutamate + 4MOP  (cytosol_0)
   Genes: FNEB7-bin-4.genome.CDS.4862

15. (S)-3-Hydroxyisobutyryl-CoA hydro-lyase (rxn02949_c0), EC 4.2.1.17
   H2O + Methacrylyl-CoA <-> (S)-3-Hydroxyisobutyryl-CoA  (cytosol_0)
   Genes: FNEB7-bin-4.genome.CDS.4483 or FNEB7-bin-4.genome.CDS.5223 or FNEB7-bin-4.genome.CDS.4879

16. (2S,3S)-3-Hydroxy-2-methylbutanoyl-CoA hydro-liase (rxn02934_c0), EC 4.2.1.17
   2-methyl-3-hydroxy-butyryl-CoA <-> H2O + Tiglyl-CoA  (cytosol_0)
   Genes: FNEB7-bin-4.genome.CDS.4879 or FNEB7-bin-4.genome.CDS.4483 or FNEB7-bin-4.genome.CDS.5223

17. L-Alanine:3-oxopropanoate aminotransferase (rxn02925_c0), EC 2.6.1.18
   L-Alanine + 3-Oxo-2-methylpropanoate <-> Pyruvate + L-3-Amino-isobutyrate  (cytosol_0)
   Genes: FNEB7-bin-4.genome.CDS.4694

18. (2S)-alpha-Leucine 2,3-aminomutase (rxn00807_c0), EC 5.4.3.7
   L-Leucine <-> L-beta-Leucine  (cytosol_0)
   Genes: FNEB7-bin-4.genome.CDS.4114